One subsystem of Path2Models BMID000000142374, a genome-scale metabolic model of Zymomonas mobilis subsp. mobilis (strain ATCC 10988 / DSM 424 / LMG 404 / NCIMB 8938 / NRRL B-806 / ZM1): 2 reactions and 2 genes.
The model assigns no subsystems; reactions are grouped by the KEGG pathway of their KEGG reaction, so a group may be only a fragment of its pathway. Arrows are two-way because the pipeline did not curate directions.

1. Phosphonoacetate phosphonohydrolase, EC 3.11.1.2
   H2O + hydrogen phosphonatoacetate(2-) <=> H(+) + acetate + phosphate  (intracellular)
   Genes: Zmob_1311

2. alpha-D-Ribose-1,2-cyclic-phosphate-5-phosphate + H2O <=> D-Ribose 1,5-bisphosphate, EC 3.1.4.55
   kegg_C20440 + H2O <=> alpha-D-ribose 1,5-bisphosphate  (intracellular)
   Genes: Zmob_0226

Genes: Zmob_1311, Zmob_0226

Subsystem: Phosphonate and phosphinate metabolism